One subsystem of AGORA2 Streptococcus agalactiae STIR CD 17, a genome-scale metabolic model of Streptococcus agalactiae STIR CD 17, version 2.01: 3 reactions and 1 gene.

1. a-galactosidase (melibiose), EC 3.2.1.22
   H2O + Melibiose → D-Galactose + D-glucose  (cytosol)
   Genes: M3M_RS11805

2. a-galactosidase (stachyose), EC 3.2.1.22
   H2O + Stachyose ⇌ D-Galactose + Raffinose  (cytosol)
   Genes: M3M_RS11805

3. Raffinose galactohydrolase, EC 3.2.1.22
   H2O + Raffinose → D-Galactose + Sucrose  (cytosol)
   Genes: M3M_RS11805

Subsystem: Plant polysaccharide degradation